Model Exported from COBRA Toolbox (emilpaulitz/PCM): MetaCyc:TCA cycle II (plants and fungi)
Organism: an organism or community that the file does not name
8 reactions and 2 genes.

reaction | equation | compartment | EC | gene rule | PMID
2-oxoglutarate:NAD+ 2-oxidoreductase (CoA-succinylating); | alpha-Ketoglutarate, 2-Oxoglutarate + CoA + NAD+ + 0.447505 prot_standard -> NADH + Succinyl-CoA + CO2, carbon dioxide | chloroplast | 1.2.1.105 | - | -
(S)-malate:NAD+ oxidoreductase | Malate + NAD+ + 0.00206286 prot_G00916 -> NADH + Oxaloacetate + H+, proton | chloroplast | 1.1.1.37 | ATSus_1_3G43540 | -
(S)-malate:NAD+ oxidoreductase (reversible) | NADH + Oxaloacetate + H+, proton + 0.0021426 prot_G00916 -> Malate + NAD+ | chloroplast | 1.1.1.37 | ATSus_1_3G43540 | -
(S)-malate hydro-lyase (fumarate-forming) | Malate + 0.447505 prot_standard -> H2O, water + Fumarate | chloroplast | 4.2.1.2 | - | -
acetyl-CoA:oxaloacetate C-acetyltransferase (thioester-hydrolysing) | H2O, water + [FA0705] CoA 2:0 [Acetyl coenzyme A] + Oxaloacetate + 0.447505 prot_standard -> H+, proton + Citrate + CoA | chloroplast | 2.3.3.1, 2.3.3.3, 2.3.3.5, 2.3.3.16 | - | -
citrate hydro-lyase (cis-aconitate-forming) | Citrate + 4.73255 prot_G00582 -> H2O, water + cis-Aconitate | chloroplast | 4.2.1.3 | ATSus_1_2G13760 | -
(S)-malate hydro-lyase (fumarate-forming) (reversible) | H2O, water + Fumarate + 0.447505 prot_standard -> Malate | chloroplast | 4.2.1.2 | - | -
citrate hydro-lyase (cis-aconitate-forming) (reversible) | H2O, water + cis-Aconitate + 4.82356 prot_G00582 -> Citrate | chloroplast | 4.2.1.3 | ATSus_1_2G13760 | -

Genes: ATSus_1_3G43540, ATSus_1_2G13760